Organism: Homo sapiens
Category: Metabolite Pathway / Metabolic

## Description
A triglyceride (TG, triacylglycerol, TAG, or triacylglyceride) is an ester derived from glycerol and three fatty acids. Triglycerides are the main constituents of body fat in humans and other animals, as well as vegetable fat. They are also present in the blood to enable the bidirectional transference of adipose fat and blood glucose from the liver, and are a major component of human skin oils. (Wikipedia) De novo biosynthesis of triglycerides is also known as the phosphatidic acid pathway, and it is mainly associated with the liver and adipose tissue. All membrane-localized enzymes are coloured dark green in the image. First, dihydroxyacetone phosphate (or glycerone phosphate) from glycolysis is used by the cytosolic enzyme glycerol-3-phosphate dehydrogenase [NAD(+)] to synthesize sn-glycerol 3-phosphate. Second, the mitochondrial outer membrane enzyme glycerol-3-phosphate acyltransferase esterifies an acyl-group to the sn-1 position of sn-glycerol 3-phosphate to form 1-acyl-sn-glycerol 3-phosphate (lysophosphatidic acid or LPA). The next three steps are localized to the endoplasmic reticulum membrane. The enzyme 1-acyl-sn-glycerol-3-phosphate acyltransferase converts LPA into phosphatidic acid (1,2-diacyl-sn-glycerol 3-phosphate) by esterifying an acyl-group to the sn-2 position of the glycerol backbone. Next, magnesium-dependent phosphatidate phosphatase catalyzes the conversion of phosphatidic acid into diacylglycerol. Last, the enzyme diacylglycerol O-acyltransferase synthesizes triacylglycerol from diacylglycerol and a fatty acyl-CoA.

## Proteins
Glycerol-3-phosphate acyltransferase 1, mitochondrial (GPAM, Q9HCL2); Glycerol-3-phosphate dehydrogenase [NAD(+)], cytoplasmic (GPD1, P21695); 1-acyl-sn-glycerol-3-phosphate acyltransferase alpha (AGPAT1, Q99943); Diacylglycerol O-acyltransferase 1 (DGAT1, O75907); Phosphatidate phosphatase LPIN1 (LPIN1, Q14693)

## Metabolites
Coenzyme A; DG(10:0/10:0/0:0); Decanoyl-CoA; Dihydroxyacetone phosphate; Glycerol 3-phosphate; Hydrogen Ion; Isotetracosanoyl-CoA; LPA(10:0/0:0); NAD; NADH; PA(10:0/10:0); Phosphate; TG(10:0/10:0/i-24:0); Water

## Steps
1. NADH + Dihydroxyacetone phosphate + Hydrogen Ion => NAD + Glycerol 3-phosphate; catalyst: Glycerol-3-phosphate dehydrogenase [NAD(+)], cytoplasmic (GPD1)
2. Decanoyl-CoA + Glycerol 3-phosphate => Coenzyme A + LPA(10:0/0:0); catalyst: Glycerol-3-phosphate acyltransferase 1, mitochondrial (GPAM)
3. LPA(10:0/0:0) + Decanoyl-CoA => Coenzyme A + PA(10:0/10:0); catalyst: 1-acyl-sn-glycerol-3-phosphate acyltransferase alpha (AGPAT1)
4. Water + PA(10:0/10:0) => DG(10:0/10:0/0:0) + Phosphate; catalyst: Phosphatidate phosphatase LPIN1 (LPIN1)
5. DG(10:0/10:0/0:0) + Isotetracosanoyl-CoA => Coenzyme A + TG(10:0/10:0/i-24:0); catalyst: Diacylglycerol O-acyltransferase 1 (DGAT1)

## Linked pathways
Glycolysis via Dihydroxyacetone phosphate

## References
PMID 18238778, PMID 21873652, PMID 16214399, PMID 8944226, PMID 24549054, PMID 7772607, PMID 14702039, PMID 17974005

Pathway: De Novo Triacylglycerol Biosynthesis TG(10:0/10:0/i-24:0) (SMP0031717, PW032616)